bin_007 (David-Lee86/min-com-choc): L-leucine biosynthesis
Organism: an organism or community that the file does not name
6 reactions and 2 genes.

1. 3-isopropylmalate dehydratase (RXN-8991)
   (2R,3S)-3-isopropylmalate <=> 2-isopropylmaleate + H2O  (cytosol)

2. 3-isopropylmalate dehydratase (3-ISOPROPYLMALISOM-RXN)
   2-isopropylmaleate + H2O <=> (2S)-2-isopropylmalate  (cytosol)

3. L-Leucine:2-oxoglutarate aminotransferase (BRANCHED-CHAINAMINOTRANSFERLEU-RXN)
   L-leucine + 2-oxoglutarate <=> L-glutamate + 4-methyl-2-oxopentanoate  (cytosol)
   Genes: bin_007_contig30_187679_188701_-

4. 3-Carboxy-3-hydroxy-4-methylpentanoate 3-methyl-2-oxobutanoate-lyase (2-ISOPROPYLMALATESYN-RXN)
   acetyl-CoA + 3-methyl-2-oxobutanoate + H2O => (2S)-2-isopropylmalate + CoA + H+  (cytosol)
   Genes: bin_007_contig5_429177_430847_+

5. 3-Isopropylmalate:NAD+ oxidoreductase (3-ISOPROPYLMALDEHYDROG-RXN)
   (2R,3S)-3-isopropylmalate + NAD+ => (2S)-2-isopropyl-3-oxosuccinate + NADH + H+  (cytosol)

6. 2-Oxo-4-methyl-3-carboxypentanoate decarboxylation (RXN-7800)
   H+ + (2S)-2-isopropyl-3-oxosuccinate => 4-methyl-2-oxopentanoate + CO2  (cytosol)